Phosphatidylcholine Biosynthesis PC(22:2(13Z,16Z)/20:0) (PW132869)

Organism: Mus musculus
Category: Metabolic
Propagated by homology from PW015736

Description
Phosphatidylcholines (PC) are a class of phospholipids that incorporate a phosphocholine headgroup into a diacylglycerol backbone. They are the most abundant phospholipid in eukaryotic cell membranes and has both structural and signalling roles. In eukaryotes, there exist two phosphatidylcholine biosynthesis pathways: the Kennedy pathway and the methylation pathway. The Kennedy pathway begins with the direct phosphorylation of free choline into phosphocholine followed by conversion into CDP-choline and subsequently phosphatidylcholine. It is the major synthesis route in animals. The methylation pathway involves the 3 successive methylations of phosphatidylethanolamine to form phosphatidylcholine. The first reaction of the Kennedy pathway involves the cytosol-localized enzyme choline/ethanolamine kinase catalyzing the conversion of choline into phosphocholine. Second, choline-phosphate cytidylyltransferase, localized to the endoplasmic reticulum membrane, catalyzes the conversion of phosphocholine to CDP-choline. Last, choline/ethanolaminephosphotransferase catalyzes phosphatidylcholine biosynthesis from CDP-choline. It requires either magnesium or manganese ions as cofactors. A parallel Kennedy pathway forms phosphatidylethanolamine from ethanolamine - the only difference being a different enzyme, ethanolamine-phosphate cytidylyltransferase, catalyzing the second step. Phosphatidylethanolamine is also synthesized from phosphatidylserine in the mitochondrial membrane by phosphatidylserine decarboxylase. Phosphatidylethanolamine funnels into the methylation pathway in which phosphatidylethanolamine N-methyltransferase (PEMT) then catalyzes three sequential N-methylation steps to convert phosphatidylethanolamine to phosphatidylcholine. PEMT uses S-adenosyl-L-methionine as a methyl donor.

Reactions among these elements
1. Ethanolamine + Adenosine triphosphate => O-Phosphoethanolamine + Adenosine diphosphate + Hydrogen Ion; enzyme: Choline/ethanolamine kinase (Chka)
2. Cytidine triphosphate + O-Phosphoethanolamine => Pyrophosphate + CDP-ethanolamine; enzyme: Ethanolamine-phosphate cytidylyltransferase (Pcyt2)
3. CDP-ethanolamine + DG(22:2(13Z,16Z)/20:0/0:0) => Cytidine monophosphate + PE(22:2(13Z,16Z)/20:0); enzyme: Choline/ethanolaminephosphotransferase
4. S-Adenosylmethionine + PE(22:2(13Z,16Z)/20:0) => S-Adenosylhomocysteine + PE-NMe(22:2(13Z,16Z)/20:0); enzyme: Phosphatidylethanolamine N-methyltransferase
5. PE-NMe(22:2(13Z,16Z)/20:0) + S-Adenosylmethionine => PE-NMe2(22:2(13Z,16Z)/20:0) + S-Adenosylhomocysteine; enzyme: Phosphatidylethanolamine N-methyltransferase
6. S-Adenosylmethionine + PE-NMe2(22:2(13Z,16Z)/20:0) => S-Adenosylhomocysteine + PC(22:2(13Z,16Z)/20:0); enzyme: Phosphatidylethanolamine N-methyltransferase
7. Choline + Adenosine triphosphate => Phosphorylcholine + Adenosine diphosphate; enzyme: Choline/ethanolamine kinase (Chka)
8. Phosphorylcholine + Cytidine triphosphate + Hydrogen Ion => CDP-Choline + Pyrophosphate; enzyme: Choline-phosphate cytidylyltransferase (Pcyt1a)
9. CDP-Choline + DG(22:2(13Z,16Z)/20:0/0:0) => Cytidine monophosphate + Hydrogen Ion + PC(22:2(13Z,16Z)/20:0); enzyme: Choline/ethanolaminephosphotransferase
10. PS(22:2(13Z,16Z)/20:0) => PE(22:2(13Z,16Z)/20:0) + Carbon dioxide; enzyme: Phosphatidylserine decarboxylase

Proteins
Ethanolamine-phosphate cytidylyltransferase (Pcyt2, Q922E4); Phosphatidylethanolamine N-methyltransferase (Pemt, Q61907); Phosphatidylethanolamine N-methyltransferase (Pemt, Q8R0I1); Choline-phosphate cytidylyltransferase; Choline/ethanolamine kinase; Choline/EthanolaminePhosphoTransferase

Genes in the diagram
Chka, Cept1

Metabolites
Adenosine diphosphate; Adenosine triphosphate; Carbon dioxide; CDP-Choline; CDP-ethanolamine; Choline; Cytidine monophosphate; Cytidine triphosphate; DG(22:2(13Z,16Z)/20:0/0:0); Ethanolamine; Hydrogen Ion; O-Phosphoethanolamine; PC(22:2(13Z,16Z)/20:0); PE(22:2(13Z,16Z)/20:0); PE-NMe(22:2(13Z,16Z)/20:0); PE-NMe2(22:2(13Z,16Z)/20:0); Phosphorylcholine; PS(22:2(13Z,16Z)/20:0); Pyrophosphate; S-Adenosylhomocysteine; S-Adenosylmethionine